One subsystem of 784613.4 (emmamglass/ProbioticsAndWomensHealth), a genome-scale metabolic model of Lactobacillus delbrueckii subsp. bulgaricus PB2003/044-T3-4: 12 reactions and 13 genes.
The model file names no subsystems; reactions are grouped by the subsystem or pathway that their identifiers have in BiGG, VMH, KEGG or MetaCyc, so a group may be only a fragment of its pathway.
The model names genes by KEGG entries, such as lde:LDBND_0072. These are probably homologs, not this organism's own genes.

reaction | equation | compartment | EC | gene rule | PMID
ATP:cobinamide Cobeta-adenosyltransferase | Cobinamide + ATP <=> Triphosphate + Adenosyl cobinamide | cytosol | 2.5.1.17 | lde:LDBND_0072 | -
ATP:cob(I)yrinic acid-a,c-diamide Cobeta-adenosyltransferase | Cob(I)yrinate diamide + ATP <=> Adenosyl cobyrinate diamide + Triphosphate | cytosol | 2.5.1.17 | lde:LDBND_0072 | -
Atp:Cob(I)Alamin Co-Beta-Adenosyltransferase | Cbl + ATP <=> Calomide + Triphosphate | cytosol | 2.5.1.17 | lde:LDBND_0072 | -
adenosylcobyric acid synthase (glutamine-hydrolysing) | 4 H2O + 4 ATP + 4 L-Glutamine + Adenosyl cobyrinate diamide <=> Adenosylcobyric acid + 4 ADP + 4 Phosphate + 4 L-Glutamate + 4 H+ | cytosol | 6.3.5.10 | shi:Shel_21140 | -
Bilirubin:oxygen oxidoreductase | O2 + 2 Bilirubin => 2 Biliverdin + 2 H2O | cytosol | 1.3.3.5 | pue:FV140_01735 | -
CobT | Dimethylbenzimidazole + Nicotinate ribonucleotide <=> alpha-Ribazole 5'-phosphate + H+ + Niacin | cytosol | 2.4.2.21 | bpsa:BBU_1201 or bpl:BURPS1106A_1037 | -
alpha-ribazole 5-phosphate phosphatase | H2O + alpha-Ribazole 5'-phosphate => alpha-Ribazole + Phosphate | cytosol | 3.1.3.73 | vpr:Vpar_0911 or lot:AXF11_05670 or thep:DYI95_010310 | -
S-adenosyl-L-methionine:precorrin-4 C11 methyltransferase | Precorrin 4 + S-Adenosyl-L-methionine <=> Precorrin 5 + S-Adenosyl-homocysteine + H+ | cytosol | 2.1.1.133 | tav:G4V39_04565 | -
Precorrin-4 C11-Methyltransferase | Cobalt-precorrin 4 + S-Adenosyl-L-methionine <=> Cobalt-precorrin 5 + S-Adenosyl-homocysteine | cytosol | 2.1.1.133 | tav:G4V39_04565 | -
S-Adenosyl-L-Methionine:Cobalt-Precorrin-5B (C1)-Methyltransferase | Cobalt-precorrin 5B + S-Adenosyl-L-methionine <=> Cobalt-precorrin 6 + S-Adenosyl-homocysteine + H+ | cytosol | 2.1.1.195 | fpa:FPR_29210 or pth:PTH_0951 | -
Anaerobic Cobalt Chelatase | Co2+ + Sirohydrochlorin <=> Cobalt-precorrin 2 + 2 H+ | cytosol | 4.99.1.3 | kal:KALB_1452 | -
Coproporphyrinogen-Iii:S-Adenosyl-L-Methionine Oxidoreductase(Decarboxylating) | CoproporphyrinogenIII + 2 S-Adenosyl-L-methionine <=> ProtoporphyrinogenIX + 2 5'-Deoxyadenosine + 2 CO2 + 2 L-Methionine | cytosol | 1.3.98.3, 1.3.99.22 | csr:Cspa_c34350 | -

Genes: lde:LDBND_0072, pue:FV140_01735, bpsa:BBU_1201, bpl:BURPS1106A_1037, tav:G4V39_04565, fpa:FPR_29210, pth:PTH_0951, vpr:Vpar_0911, lot:AXF11_05670, thep:DYI95_010310, shi:Shel_21140, kal:KALB_1452, csr:Cspa_c34350

Subsystem: Porphyrin and chlorophyll metabolism